Glutathione metabolism in Lacticaseibacillus paracasei subsp. paracasei Lpp41
Subsystem of Lactobacillus paracasei subsp. paracasei Lpp41 (Tjmoutinho/Lactobacillus), a genome-scale metabolic model of Lacticaseibacillus paracasei subsp. paracasei Lpp41. It holds 4 reactions and 4 genes.
The model file names no subsystems; reactions are grouped by the subsystem or pathway that their identifiers have in BiGG, VMH, KEGG or MetaCyc, so a group may be only a fragment of its pathway.

- H2O + Cys-Gly <=> Glycine + L-Cysteine in the cytosol. L-cysteinylglycine dipeptidase (EC 3.4.11.1, 3.4.11.2, 3.4.11.23), encoded by 1256208_._3_._peg_._561 or 1256208_._3_._peg_._2262.
- L-Glutamate + Cys-Gly => H2O + GSH in the cytosol. glutathione gamma-glutamylaminopeptidase (EC 2.3.2.2, 3.4.19.13), no gene assigned.
- H2O2 + 2 GSH => 2 H2O + Oxidized glutathione in the cytosol. Glutathione:hydrogen-peroxide oxidoreductase (EC 1.11.1.9), encoded by 1256208_._3_._peg_._1015 or 1256208_._3_._peg_._1015.
- 2 GSH + H2S2O3 <=> H+ + Sulfite + Oxidized glutathione + H2S in the cytosol. Thiosulfate:thiol sulfurtransferase (EC 2.8.1.3), encoded by 1256208_._3_._peg_._554.